Path2Models BMID000000142044: Methane metabolism
Organism: Ruthia magnifica subsp. Calyptogena magnifica
13 reactions and 14 genes.
The model assigns no subsystems; reactions are grouped by the KEGG pathway of their KEGG reaction, so a group may be only a fragment of its pathway. Arrows are two-way because the pipeline did not curate directions.

1. D-fructose-1,6-bisphosphate D-glyceraldehyde-3-phosphate-lyase (glycerone-phosphate-forming), EC 4.1.2.13
   D-fructofuranose 1,6-bisphosphate(4-) ⇌ D-glyceraldehyde 3-phosphate + glycerone phosphate  (intracellular)
   Genes: Rmag_0067

2. ATP:D-fructose-6-phosphate 1-phosphotransferase, EC 2.7.1.11
   H(+) + D-fructofuranose 1,6-bisphosphate(4-) + ADP ⇌ ATP + beta-D-fructofuranose 6-phosphate(2-)  (intracellular)
   Genes: Rmag_0094

3. D-Fructose-1,6-bisphosphate 1-phosphohydrolase, EC 3.1.3.11
   H2O + D-fructofuranose 1,6-bisphosphate(4-) ⇌ beta-D-fructofuranose 6-phosphate(2-) + phosphate  (intracellular)
   Genes: Rmag_0094

4. 3-Phosphoserine:2-oxoglutarate aminotransferase, EC 2.6.1.52
   2-oxoglutarate + O-phospho-L-serine ⇌ 3-phospho-hydroxypyruvate + L-glutamate  (intracellular)
   Genes: Rmag_0628

5. 3-Phospho-D-glycerate:NAD+ 2-oxidoreductase, EC 1.1.1.95
   H(+) + NADH(2-) + 3-phospho-hydroxypyruvate ⇌ 3-phospho-D-glycerate + NAD(+)  (intracellular)
   Genes: Rmag_0627

6. 2-Phospho-D-glycerate 2,3-phosphomutase, EC 5.4.2.1, 5.4.2.4
   3-phospho-D-glycerate ⇌ 2-phospho-D-glycerate  (intracellular)
   Genes: Rmag_1070

7. 2-phospho-D-glycerate hydro-lyase (phosphoenolpyruvate-forming), EC 4.2.1.11
   H2O + phosphoenolpyruvate ⇌ 2-phospho-D-glycerate  (intracellular)
   Genes: Rmag_0351

8. O-phospho-L-serine phosphohydrolase, EC 3.1.3.2, 3.1.3.26, 3.1.3.3, 3.1.3.8
   H2O + O-phospho-L-serine ⇌ L-serine + phosphate  (intracellular)
   Genes: Rmag_0271

9. L-Serine:glyoxylate aminotransferase, EC 2.6.1.45
   L-serine + glyoxylate ⇌ glycine + 3-hydroxypyruvate  (intracellular)
   Genes: Rmag_0312 or Rmag_0632

10. 5,10-Methylenetetrahydrofolate:glycine hydroxymethyltransferase, EC 2.1.2.1
   (6R)-5,10-methylenetetrahydrofolate + H2O + glycine ⇌ L-serine + (6S)-5,6,7,8-tetrahydrofolate  (intracellular)
   Genes: Rmag_0632 or Rmag_0924

11. 5,10-methylenetetrahydromethanopterin:glycine hydroxymethyltransferase, EC 2.1.2.-, 2.1.2.1
   H2O + glycine + 5,10-methylenetetrahydromethanopterin(3-) ⇌ L-serine + 5,6,7,8-tetrahydromethanopterin(3-)  (intracellular)
   Genes: Rmag_0632

12. pyruvate:ferredoxin 2-oxidoreductase (CoA-acetylating), EC 1.2.7.-, 1.2.7.1
   H(+) + CO(2) + reduced ferredoxin + acetyl-CoA(4-) ⇌ CoA + oxidized ferredoxin + pyruvate  (intracellular)
   Genes: Rmag_0458 or Rmag_0962 or Rmag_0963

13. ATP:pyruvate,water phosphotransferase, EC 2.7.9.2
   H2O + pyruvate + ATP ⇌ 2 H(+) + AMP + phosphoenolpyruvate + phosphate  (intracellular)
   Genes: Rmag_0066

Genes: Rmag_0067, Rmag_0351, Rmag_1070, Rmag_0094, Rmag_0312, Rmag_0632, Rmag_0627, Rmag_0628, Rmag_0271, Rmag_0924, Rmag_0458, Rmag_0962, Rmag_0963, Rmag_0066